Folate transport and metabolism - Rickettsia prowazekii Katsinyian
KEGG pathway rps04981
Organism: Rickettsia prowazekii Katsinyian (Prokaryotes > Bacteria > Alphaproteobacteria > Rickettsia)
Genes are placed on KEGG's reference pathway by orthology. The organism may not use every step.
Class: Organismal Systems > Digestive system

Genes:
* M9Y_02245: 5-formyltetrahydrofolate cyclo-ligase [K01934; EC 6.3.3.2]
* glyA (M9Y_03600): serine hydroxymethyltransferase [K00600; EC 2.1.2.1]
